Vitamin E metabolism in Homo sapiens (part 4 of 4)
Subsystem of ecModel (SysBioChalmers/EnzymeConstrained_humanModels), a genome-scale metabolic model of Homo sapiens. It holds 518 reactions and 55 genes.

reaction | equation | compartment | EC | gene rule | PMID
(No23) | 4.6296e-05 prot_Q4G176 [extracellular] + pmet_HMR_6433 [mitochondria] => 9-carboxy-alpha-tocotrienol [mitochondria] + acetyl-CoA [mitochondria] + AMP [mitochondria] + 2 H+ [mitochondria] + H2O2 [mitochondria] + NADH [mitochondria] + PPi [mitochondria] | several | - | ACSF3 | -
(No24) | 8.4175e-07 prot_Q8N9L9 [extracellular] + pmet_HMR_6433 [mitochondria] => 9-carboxy-alpha-tocotrienol [mitochondria] + acetyl-CoA [mitochondria] + AMP [mitochondria] + 2 H+ [mitochondria] + H2O2 [mitochondria] + NADH [mitochondria] + PPi [mitochondria] | several | - | ACOT4 | -
(No25) | 8.4175e-07 prot_Q86TX2 [extracellular] + pmet_HMR_6433 [mitochondria] => 9-carboxy-alpha-tocotrienol [mitochondria] + acetyl-CoA [mitochondria] + AMP [mitochondria] + 2 H+ [mitochondria] + H2O2 [mitochondria] + NADH [mitochondria] + PPi [mitochondria] | several | - | ACOT1 | -
(No26) | 1.0175e-05 prot_O75521 [extracellular] + pmet_HMR_6433 [mitochondria] => 9-carboxy-alpha-tocotrienol [mitochondria] + acetyl-CoA [mitochondria] + AMP [mitochondria] + 2 H+ [mitochondria] + H2O2 [mitochondria] + NADH [mitochondria] + PPi [mitochondria] | several | - | ECI2 | -
(No27) | 4.5612e-06 prot_Q9UHK6 [extracellular] + pmet_HMR_6433 [mitochondria] => 9-carboxy-alpha-tocotrienol [mitochondria] + acetyl-CoA [mitochondria] + AMP [mitochondria] + 2 H+ [mitochondria] + H2O2 [mitochondria] + NADH [mitochondria] + PPi [mitochondria] | several | - | AMACR | -
(No28) | 6.4094e-05 prot_Q9NUI1 [extracellular] + pmet_HMR_6433 [mitochondria] => 9-carboxy-alpha-tocotrienol [mitochondria] + acetyl-CoA [mitochondria] + AMP [mitochondria] + 2 H+ [mitochondria] + H2O2 [mitochondria] + NADH [mitochondria] + PPi [mitochondria] | several | - | DECR2 | -
(No2) | 1.5288e-07 prot_Q99714 [extracellular] + pmet_HMR_6432 [mitochondria] => 11-carboxy-alpha-tocotrienol [mitochondria] + AMP [mitochondria] + 2 H+ [mitochondria] + NADH [mitochondria] + PPi [mitochondria] + propanoyl-CoA [mitochondria] | several | - | HSD17B10 | -
(No3) | 2.3837e-06 prot_P40939 [extracellular] + pmet_HMR_6432 [mitochondria] => 11-carboxy-alpha-tocotrienol [mitochondria] + AMP [mitochondria] + 2 H+ [mitochondria] + NADH [mitochondria] + PPi [mitochondria] + propanoyl-CoA [mitochondria] | several | - | HADHA | -
(No4) | 12.8601 prot_O15254 [extracellular] + pmet_HMR_6432 [mitochondria] => 11-carboxy-alpha-tocotrienol [mitochondria] + AMP [mitochondria] + 2 H+ [mitochondria] + NADH [mitochondria] + PPi [mitochondria] + propanoyl-CoA [mitochondria] | several | - | ACOX3 | -
(No5) | 8.4175e-07 prot_O00154 [extracellular] + pmet_HMR_6432 [mitochondria] => 11-carboxy-alpha-tocotrienol [mitochondria] + AMP [mitochondria] + 2 H+ [mitochondria] + NADH [mitochondria] + PPi [mitochondria] + propanoyl-CoA [mitochondria] | several | - | ACOT7 | -
(No6) | 1.5964e-07 prot_O14734 [extracellular] + pmet_HMR_6432 [mitochondria] => 11-carboxy-alpha-tocotrienol [mitochondria] + AMP [mitochondria] + 2 H+ [mitochondria] + NADH [mitochondria] + PPi [mitochondria] + propanoyl-CoA [mitochondria] | several | - | ACOT8 | -
(No7) | 8.4175e-07 prot_P49753 [extracellular] + pmet_HMR_6432 [mitochondria] => 11-carboxy-alpha-tocotrienol [mitochondria] + AMP [mitochondria] + 2 H+ [mitochondria] + NADH [mitochondria] + PPi [mitochondria] + propanoyl-CoA [mitochondria] | several | - | ACOT2 | -
(No8) | 4.9017e-08 prot_P30084 [extracellular] + pmet_HMR_6432 [mitochondria] => 11-carboxy-alpha-tocotrienol [mitochondria] + AMP [mitochondria] + 2 H+ [mitochondria] + NADH [mitochondria] + PPi [mitochondria] + propanoyl-CoA [mitochondria] | several | - | ECHS1 | -
(No9) | 4.6296e-05 prot_Q6PCB7 [extracellular] + pmet_HMR_6432 [mitochondria] => 11-carboxy-alpha-tocotrienol [mitochondria] + AMP [mitochondria] + 2 H+ [mitochondria] + NADH [mitochondria] + PPi [mitochondria] + propanoyl-CoA [mitochondria] | several | - | SLC27A1 | -
(No10) | 1.4172e-06 prot_P51659 [extracellular] + pmet_HMR_6432 [mitochondria] => 11-carboxy-alpha-tocotrienol [mitochondria] + AMP [mitochondria] + 2 H+ [mitochondria] + NADH [mitochondria] + PPi [mitochondria] + propanoyl-CoA [mitochondria] | several | - | HSD17B4 | -
(No11) | 8.4175e-07 prot_Q14032 [extracellular] + pmet_HMR_6432 [mitochondria] => 11-carboxy-alpha-tocotrienol [mitochondria] + AMP [mitochondria] + 2 H+ [mitochondria] + NADH [mitochondria] + PPi [mitochondria] + propanoyl-CoA [mitochondria] | several | - | BAAT | -
(No12) | 1.8769e-05 prot_P55084 [extracellular] + pmet_HMR_6432 [mitochondria] => 11-carboxy-alpha-tocotrienol [mitochondria] + AMP [mitochondria] + 2 H+ [mitochondria] + NADH [mitochondria] + PPi [mitochondria] + propanoyl-CoA [mitochondria] | several | - | HADHB | -
(No13) | 1.5288e-07 prot_Q16836 [extracellular] + pmet_HMR_6432 [mitochondria] => 11-carboxy-alpha-tocotrienol [mitochondria] + AMP [mitochondria] + 2 H+ [mitochondria] + NADH [mitochondria] + PPi [mitochondria] + propanoyl-CoA [mitochondria] | several | - | HADH | -
(No14) | 0.0095785 prot_O14975 [extracellular] + pmet_HMR_6432 [mitochondria] => 11-carboxy-alpha-tocotrienol [mitochondria] + AMP [mitochondria] + 2 H+ [mitochondria] + NADH [mitochondria] + PPi [mitochondria] + propanoyl-CoA [mitochondria] | several | - | SLC27A2 | -
(No15) | 4.6296e-05 prot_Q5K4L6 [extracellular] + pmet_HMR_6432 [mitochondria] => 11-carboxy-alpha-tocotrienol [mitochondria] + AMP [mitochondria] + 2 H+ [mitochondria] + NADH [mitochondria] + PPi [mitochondria] + propanoyl-CoA [mitochondria] | several | - | SLC27A3 | -
(No16) | 4.6296e-05 prot_Q4L235 [extracellular] + pmet_HMR_6432 [mitochondria] => 11-carboxy-alpha-tocotrienol [mitochondria] + AMP [mitochondria] + 2 H+ [mitochondria] + NADH [mitochondria] + PPi [mitochondria] + propanoyl-CoA [mitochondria] | several | - | AASDH | -
(No17) | 12.8601 prot_Q15067 [extracellular] + pmet_HMR_6432 [mitochondria] => 11-carboxy-alpha-tocotrienol [mitochondria] + AMP [mitochondria] + 2 H+ [mitochondria] + NADH [mitochondria] + PPi [mitochondria] + propanoyl-CoA [mitochondria] | several | - | ACOX1 | -
(No18) | 4.6296e-05 prot_Q96CM8 [extracellular] + pmet_HMR_6432 [mitochondria] => 11-carboxy-alpha-tocotrienol [mitochondria] + AMP [mitochondria] + 2 H+ [mitochondria] + NADH [mitochondria] + PPi [mitochondria] + propanoyl-CoA [mitochondria] | several | - | ACSF2 | -
(No19) | 4.6296e-05 prot_Q6P1M0 [extracellular] + pmet_HMR_6432 [mitochondria] => 11-carboxy-alpha-tocotrienol [mitochondria] + AMP [mitochondria] + 2 H+ [mitochondria] + NADH [mitochondria] + PPi [mitochondria] + propanoyl-CoA [mitochondria] | several | - | SLC27A4 | -
(No20) | 1.8769e-05 prot_P42765 [extracellular] + pmet_HMR_6432 [mitochondria] => 11-carboxy-alpha-tocotrienol [mitochondria] + AMP [mitochondria] + 2 H+ [mitochondria] + NADH [mitochondria] + PPi [mitochondria] + propanoyl-CoA [mitochondria] | several | - | ACAA2 | -
(No21) | 4.6296e-05 prot_Q4G176 [extracellular] + pmet_HMR_6432 [mitochondria] => 11-carboxy-alpha-tocotrienol [mitochondria] + AMP [mitochondria] + 2 H+ [mitochondria] + NADH [mitochondria] + PPi [mitochondria] + propanoyl-CoA [mitochondria] | several | - | ACSF3 | -
(No22) | 8.4175e-07 prot_Q8N9L9 [extracellular] + pmet_HMR_6432 [mitochondria] => 11-carboxy-alpha-tocotrienol [mitochondria] + AMP [mitochondria] + 2 H+ [mitochondria] + NADH [mitochondria] + PPi [mitochondria] + propanoyl-CoA [mitochondria] | several | - | ACOT4 | -
(No23) | 8.4175e-07 prot_Q86TX2 [extracellular] + pmet_HMR_6432 [mitochondria] => 11-carboxy-alpha-tocotrienol [mitochondria] + AMP [mitochondria] + 2 H+ [mitochondria] + NADH [mitochondria] + PPi [mitochondria] + propanoyl-CoA [mitochondria] | several | - | ACOT1 | -
(No24) | 4.5612e-06 prot_Q9UHK6 [extracellular] + pmet_HMR_6432 [mitochondria] => 11-carboxy-alpha-tocotrienol [mitochondria] + AMP [mitochondria] + 2 H+ [mitochondria] + NADH [mitochondria] + PPi [mitochondria] + propanoyl-CoA [mitochondria] | several | - | AMACR | -
(arm) | gamma-tocotrienol + H+ + NADPH + O2 => pmet_HMR_6441 | cytosol | - | CYP4F11 or CYP4F22 or CYP4F2 or CYP4F8 or CYP4F3 | -
(No1) | 0.0006065 prot_Q9HBI6 [extracellular] + pmet_HMR_6441 [cytosol] => 13-hydroxy-gamma-tocotrienol [cytosol] + H2O [cytosol] + NADP+ [cytosol] | several | - | CYP4F11 | -
(arm) | 13-hydroxy-gamma-tocotrienol + H+ + 2 NADPH + 2 O2 => pmet_HMR_6443 | cytosol | - | CYP4F11 or CYP4F22 or CYP4F2 or CYP4F8 or CYP4F3 | -
(No1) | 0.0006065 prot_Q9HBI6 [extracellular] + pmet_HMR_6443 [cytosol] => 13-carboxy-gamma-tocotrienol [cytosol] + 3 H2O [cytosol] + 2 NADP+ [cytosol] | several | - | CYP4F11 | -
(No2) | 0.00021617 prot_Q6NT55 [extracellular] + pmet_HMR_6443 [cytosol] => 13-carboxy-gamma-tocotrienol [cytosol] + 3 H2O [cytosol] + 2 NADP+ [cytosol] | several | - | CYP4F22 | -
(No3) | 0.0006065 prot_P78329 [extracellular] + pmet_HMR_6443 [cytosol] => 13-carboxy-gamma-tocotrienol [cytosol] + 3 H2O [cytosol] + 2 NADP+ [cytosol] | several | - | CYP4F2 | -
(No4) | 4.3573e-05 prot_P98187 [extracellular] + pmet_HMR_6443 [cytosol] => 13-carboxy-gamma-tocotrienol [cytosol] + 3 H2O [cytosol] + 2 NADP+ [cytosol] | several | - | CYP4F8 | -
(No5) | 9.1075e-06 prot_Q08477 [extracellular] + pmet_HMR_6443 [cytosol] => 13-carboxy-gamma-tocotrienol [cytosol] + 3 H2O [cytosol] + 2 NADP+ [cytosol] | several | - | CYP4F3 | -
(No2) | 0.00010808 prot_Q6NT55 [extracellular] + pmet_HMR_6441 [cytosol] => 13-hydroxy-gamma-tocotrienol [cytosol] + H2O [cytosol] + NADP+ [cytosol] | several | - | CYP4F22 | -
(No3) | 0.0006065 prot_P78329 [extracellular] + pmet_HMR_6441 [cytosol] => 13-hydroxy-gamma-tocotrienol [cytosol] + H2O [cytosol] + NADP+ [cytosol] | several | - | CYP4F2 | -
(No4) | 2.1786e-05 prot_P98187 [extracellular] + pmet_HMR_6441 [cytosol] => 13-hydroxy-gamma-tocotrienol [cytosol] + H2O [cytosol] + NADP+ [cytosol] | several | - | CYP4F8 | -
(No5) | 9.1075e-06 prot_Q08477 [extracellular] + pmet_HMR_6441 [cytosol] => 13-hydroxy-gamma-tocotrienol [cytosol] + H2O [cytosol] + NADP+ [cytosol] | several | - | CYP4F3 | -
(arm) | gamma-tocotrienol + H+ + NADPH + O2 => pmet_HMR_6442 | endoplasmic reticulum | - | CYP4F11 or CYP4F22 or CYP4F2 or CYP4F8 or CYP4F3 | -
(No1) | 0.0006065 prot_Q9HBI6 [extracellular] + pmet_HMR_6442 [endoplasmic reticulum] => 13-hydroxy-gamma-tocotrienol [endoplasmic reticulum] + H2O [endoplasmic reticulum] + NADP+ [endoplasmic reticulum] | several | - | CYP4F11 | -
(arm) | 13-hydroxy-gamma-tocotrienol + H+ + 2 NADPH + 2 O2 => pmet_HMR_6444 | endoplasmic reticulum | - | CYP4F11 or CYP4F22 or CYP4F2 or CYP4F8 or CYP4F3 | -
(No1) | 0.0006065 prot_Q9HBI6 [extracellular] + pmet_HMR_6444 [endoplasmic reticulum] => 13-carboxy-gamma-tocotrienol [endoplasmic reticulum] + 3 H2O [endoplasmic reticulum] + 2 NADP+ [endoplasmic reticulum] | several | - | CYP4F11 | -
(No2) | 0.00021617 prot_Q6NT55 [extracellular] + pmet_HMR_6444 [endoplasmic reticulum] => 13-carboxy-gamma-tocotrienol [endoplasmic reticulum] + 3 H2O [endoplasmic reticulum] + 2 NADP+ [endoplasmic reticulum] | several | - | CYP4F22 | -
(No3) | 0.0006065 prot_P78329 [extracellular] + pmet_HMR_6444 [endoplasmic reticulum] => 13-carboxy-gamma-tocotrienol [endoplasmic reticulum] + 3 H2O [endoplasmic reticulum] + 2 NADP+ [endoplasmic reticulum] | several | - | CYP4F2 | -
(No4) | 4.3573e-05 prot_P98187 [extracellular] + pmet_HMR_6444 [endoplasmic reticulum] => 13-carboxy-gamma-tocotrienol [endoplasmic reticulum] + 3 H2O [endoplasmic reticulum] + 2 NADP+ [endoplasmic reticulum] | several | - | CYP4F8 | -
(No5) | 9.1075e-06 prot_Q08477 [extracellular] + pmet_HMR_6444 [endoplasmic reticulum] => 13-carboxy-gamma-tocotrienol [endoplasmic reticulum] + 3 H2O [endoplasmic reticulum] + 2 NADP+ [endoplasmic reticulum] | several | - | CYP4F3 | -
(No2) | 0.00010808 prot_Q6NT55 [extracellular] + pmet_HMR_6442 [endoplasmic reticulum] => 13-hydroxy-gamma-tocotrienol [endoplasmic reticulum] + H2O [endoplasmic reticulum] + NADP+ [endoplasmic reticulum] | several | - | CYP4F22 | -
(No3) | 0.0006065 prot_P78329 [extracellular] + pmet_HMR_6442 [endoplasmic reticulum] => 13-hydroxy-gamma-tocotrienol [endoplasmic reticulum] + H2O [endoplasmic reticulum] + NADP+ [endoplasmic reticulum] | several | - | CYP4F2 | -
(No4) | 2.1786e-05 prot_P98187 [extracellular] + pmet_HMR_6442 [endoplasmic reticulum] => 13-hydroxy-gamma-tocotrienol [endoplasmic reticulum] + H2O [endoplasmic reticulum] + NADP+ [endoplasmic reticulum] | several | - | CYP4F8 | -
(No5) | 9.1075e-06 prot_Q08477 [extracellular] + pmet_HMR_6442 [endoplasmic reticulum] => 13-hydroxy-gamma-tocotrienol [endoplasmic reticulum] + H2O [endoplasmic reticulum] + NADP+ [endoplasmic reticulum] | several | - | CYP4F3 | -
(arm) | gamma-tocopherol + H+ + NADPH + O2 => pmet_HMR_6465 | endoplasmic reticulum | - | CYP4F11 or CYP4F22 or CYP4F2 or CYP4F8 or CYP4F3 | -
(No1) | 0.0006065 prot_Q9HBI6 [extracellular] + pmet_HMR_6465 [endoplasmic reticulum] => 13-hydroxy-gamma-tocopherol [endoplasmic reticulum] + H2O [endoplasmic reticulum] + NADP+ [endoplasmic reticulum] | several | - | CYP4F11 | -
(arm) | 13-hydroxy-gamma-tocopherol + H+ + 2 NADPH + 2 O2 => pmet_HMR_6467 | endoplasmic reticulum | - | CYP4F11 or CYP4F22 or CYP4F2 or CYP4F8 or CYP4F3 | -
(No1) | 0.0006065 prot_Q9HBI6 [extracellular] + pmet_HMR_6467 [endoplasmic reticulum] => 13-carboxy-gamma-tocopherol [endoplasmic reticulum] + 3 H2O [endoplasmic reticulum] + 2 NADP+ [endoplasmic reticulum] | several | - | CYP4F11 | -
(No2) | 0.00021617 prot_Q6NT55 [extracellular] + pmet_HMR_6467 [endoplasmic reticulum] => 13-carboxy-gamma-tocopherol [endoplasmic reticulum] + 3 H2O [endoplasmic reticulum] + 2 NADP+ [endoplasmic reticulum] | several | - | CYP4F22 | -
(No3) | 0.0006065 prot_P78329 [extracellular] + pmet_HMR_6467 [endoplasmic reticulum] => 13-carboxy-gamma-tocopherol [endoplasmic reticulum] + 3 H2O [endoplasmic reticulum] + 2 NADP+ [endoplasmic reticulum] | several | - | CYP4F2 | -
(No4) | 4.3573e-05 prot_P98187 [extracellular] + pmet_HMR_6467 [endoplasmic reticulum] => 13-carboxy-gamma-tocopherol [endoplasmic reticulum] + 3 H2O [endoplasmic reticulum] + 2 NADP+ [endoplasmic reticulum] | several | - | CYP4F8 | -
(No5) | 9.1075e-06 prot_Q08477 [extracellular] + pmet_HMR_6467 [endoplasmic reticulum] => 13-carboxy-gamma-tocopherol [endoplasmic reticulum] + 3 H2O [endoplasmic reticulum] + 2 NADP+ [endoplasmic reticulum] | several | - | CYP4F3 | -
(No2) | 0.00010808 prot_Q6NT55 [extracellular] + pmet_HMR_6465 [endoplasmic reticulum] => 13-hydroxy-gamma-tocopherol [endoplasmic reticulum] + H2O [endoplasmic reticulum] + NADP+ [endoplasmic reticulum] | several | - | CYP4F22 | -
(No3) | 0.0006065 prot_P78329 [extracellular] + pmet_HMR_6465 [endoplasmic reticulum] => 13-hydroxy-gamma-tocopherol [endoplasmic reticulum] + H2O [endoplasmic reticulum] + NADP+ [endoplasmic reticulum] | several | - | CYP4F2 | -
(No4) | 2.1786e-05 prot_P98187 [extracellular] + pmet_HMR_6465 [endoplasmic reticulum] => 13-hydroxy-gamma-tocopherol [endoplasmic reticulum] + H2O [endoplasmic reticulum] + NADP+ [endoplasmic reticulum] | several | - | CYP4F8 | -
(No5) | 9.1075e-06 prot_Q08477 [extracellular] + pmet_HMR_6465 [endoplasmic reticulum] => 13-hydroxy-gamma-tocopherol [endoplasmic reticulum] + H2O [endoplasmic reticulum] + NADP+ [endoplasmic reticulum] | several | - | CYP4F3 | -
(arm) | alpha-tocopherol + H+ + NADPH + O2 => pmet_HMR_6476 | cytosol | - | CYP4F11 or CYP4F22 or CYP4F2 or CYP4F8 or CYP4F3 | -
(No1) | 0.0006065 prot_Q9HBI6 [extracellular] + pmet_HMR_6476 [cytosol] => 13-hydroxy-alpha-tocopherol [cytosol] + H2O [cytosol] + NADP+ [cytosol] | several | - | CYP4F11 | -
(arm) | 13-hydroxy-alpha-tocopherol + H+ + 2 NADPH + 2 O2 => pmet_HMR_6478 | cytosol | - | CYP4F11 or CYP4F22 or CYP4F2 or CYP4F8 or CYP4F3 | -
(No1) | 0.0006065 prot_Q9HBI6 [extracellular] + pmet_HMR_6478 [cytosol] => 13-carboxy-alpha-tocopherol [cytosol] + 3 H2O [cytosol] + 2 NADP+ [cytosol] | several | - | CYP4F11 | -
(No2) | 0.00021617 prot_Q6NT55 [extracellular] + pmet_HMR_6478 [cytosol] => 13-carboxy-alpha-tocopherol [cytosol] + 3 H2O [cytosol] + 2 NADP+ [cytosol] | several | - | CYP4F22 | -
(No3) | 0.0006065 prot_P78329 [extracellular] + pmet_HMR_6478 [cytosol] => 13-carboxy-alpha-tocopherol [cytosol] + 3 H2O [cytosol] + 2 NADP+ [cytosol] | several | - | CYP4F2 | -
(No4) | 4.3573e-05 prot_P98187 [extracellular] + pmet_HMR_6478 [cytosol] => 13-carboxy-alpha-tocopherol [cytosol] + 3 H2O [cytosol] + 2 NADP+ [cytosol] | several | - | CYP4F8 | -
(No5) | 9.1075e-06 prot_Q08477 [extracellular] + pmet_HMR_6478 [cytosol] => 13-carboxy-alpha-tocopherol [cytosol] + 3 H2O [cytosol] + 2 NADP+ [cytosol] | several | - | CYP4F3 | -
(No2) | 0.00010808 prot_Q6NT55 [extracellular] + pmet_HMR_6476 [cytosol] => 13-hydroxy-alpha-tocopherol [cytosol] + H2O [cytosol] + NADP+ [cytosol] | several | - | CYP4F22 | -
(No3) | 0.0006065 prot_P78329 [extracellular] + pmet_HMR_6476 [cytosol] => 13-hydroxy-alpha-tocopherol [cytosol] + H2O [cytosol] + NADP+ [cytosol] | several | - | CYP4F2 | -
(No4) | 2.1786e-05 prot_P98187 [extracellular] + pmet_HMR_6476 [cytosol] => 13-hydroxy-alpha-tocopherol [cytosol] + H2O [cytosol] + NADP+ [cytosol] | several | - | CYP4F8 | -
(No5) | 9.1075e-06 prot_Q08477 [extracellular] + pmet_HMR_6476 [cytosol] => 13-hydroxy-alpha-tocopherol [cytosol] + H2O [cytosol] + NADP+ [cytosol] | several | - | CYP4F3 | -
(arm) | alpha-tocopherol + H+ + NADPH + O2 => pmet_HMR_6477 | endoplasmic reticulum | - | CYP4F11 or CYP4F22 or CYP4F2 or CYP4F8 or CYP4F3 | -
(No1) | 0.0006065 prot_Q9HBI6 [extracellular] + pmet_HMR_6477 [endoplasmic reticulum] => 13-hydroxy-alpha-tocopherol [endoplasmic reticulum] + H2O [endoplasmic reticulum] + NADP+ [endoplasmic reticulum] | several | - | CYP4F11 | -
(arm) | 13-hydroxy-alpha-tocopherol + H+ + 2 NADPH + 2 O2 => pmet_HMR_6479 | endoplasmic reticulum | - | CYP4F11 or CYP4F22 or CYP4F2 or CYP4F8 or CYP4F3 | -
(No1) | 0.0006065 prot_Q9HBI6 [extracellular] + pmet_HMR_6479 [endoplasmic reticulum] => 13-carboxy-alpha-tocopherol [endoplasmic reticulum] + 3 H2O [endoplasmic reticulum] + 2 NADP+ [endoplasmic reticulum] | several | - | CYP4F11 | -
(No2) | 0.00021617 prot_Q6NT55 [extracellular] + pmet_HMR_6479 [endoplasmic reticulum] => 13-carboxy-alpha-tocopherol [endoplasmic reticulum] + 3 H2O [endoplasmic reticulum] + 2 NADP+ [endoplasmic reticulum] | several | - | CYP4F22 | -
(No3) | 0.0006065 prot_P78329 [extracellular] + pmet_HMR_6479 [endoplasmic reticulum] => 13-carboxy-alpha-tocopherol [endoplasmic reticulum] + 3 H2O [endoplasmic reticulum] + 2 NADP+ [endoplasmic reticulum] | several | - | CYP4F2 | -
(No4) | 4.3573e-05 prot_P98187 [extracellular] + pmet_HMR_6479 [endoplasmic reticulum] => 13-carboxy-alpha-tocopherol [endoplasmic reticulum] + 3 H2O [endoplasmic reticulum] + 2 NADP+ [endoplasmic reticulum] | several | - | CYP4F8 | -
(No5) | 9.1075e-06 prot_Q08477 [extracellular] + pmet_HMR_6479 [endoplasmic reticulum] => 13-carboxy-alpha-tocopherol [endoplasmic reticulum] + 3 H2O [endoplasmic reticulum] + 2 NADP+ [endoplasmic reticulum] | several | - | CYP4F3 | -
(No2) | 0.00010808 prot_Q6NT55 [extracellular] + pmet_HMR_6477 [endoplasmic reticulum] => 13-hydroxy-alpha-tocopherol [endoplasmic reticulum] + H2O [endoplasmic reticulum] + NADP+ [endoplasmic reticulum] | several | - | CYP4F22 | -
(No3) | 0.0006065 prot_P78329 [extracellular] + pmet_HMR_6477 [endoplasmic reticulum] => 13-hydroxy-alpha-tocopherol [endoplasmic reticulum] + H2O [endoplasmic reticulum] + NADP+ [endoplasmic reticulum] | several | - | CYP4F2 | -
(No4) | 2.1786e-05 prot_P98187 [extracellular] + pmet_HMR_6477 [endoplasmic reticulum] => 13-hydroxy-alpha-tocopherol [endoplasmic reticulum] + H2O [endoplasmic reticulum] + NADP+ [endoplasmic reticulum] | several | - | CYP4F8 | -
(No5) | 9.1075e-06 prot_Q08477 [extracellular] + pmet_HMR_6477 [endoplasmic reticulum] => 13-hydroxy-alpha-tocopherol [endoplasmic reticulum] + H2O [endoplasmic reticulum] + NADP+ [endoplasmic reticulum] | several | - | CYP4F3 | -
HMR_6423 | alpha-tocotrienol + monodehydroascorbate => alpha-tocotrienoxyl radical + ascorbate | cytosol | - | - | -
(reversible) | alpha-tocotrienoxyl radical + ascorbate => alpha-tocotrienol + monodehydroascorbate | cytosol | - | - | -
(arm) | alpha-tocotrienol + H+ + NADPH + O2 => pmet_HMR_6426 | cytosol | - | CYP4F11 or CYP4F22 or CYP4F2 or CYP4F8 or CYP4F3 | -
(No1) | 0.0006065 prot_Q9HBI6 [extracellular] + pmet_HMR_6426 [cytosol] => 13-hydroxy-alpha-tocotrienol [cytosol] + H2O [cytosol] + NADP+ [cytosol] | several | - | CYP4F11 | -
(arm) | 13-hydroxy-alpha-tocotrienol + H+ + 2 NADPH + 2 O2 => pmet_HMR_6428 | cytosol | - | CYP4F11 or CYP4F22 or CYP4F2 or CYP4F8 or CYP4F3 | -
(No1) | 0.0006065 prot_Q9HBI6 [extracellular] + pmet_HMR_6428 [cytosol] => 13-carboxy-alpha-tocotrienol [cytosol] + 3 H2O [cytosol] + 2 NADP+ [cytosol] | several | - | CYP4F11 | -
(No2) | 0.00021617 prot_Q6NT55 [extracellular] + pmet_HMR_6428 [cytosol] => 13-carboxy-alpha-tocotrienol [cytosol] + 3 H2O [cytosol] + 2 NADP+ [cytosol] | several | - | CYP4F22 | -
(No3) | 0.0006065 prot_P78329 [extracellular] + pmet_HMR_6428 [cytosol] => 13-carboxy-alpha-tocotrienol [cytosol] + 3 H2O [cytosol] + 2 NADP+ [cytosol] | several | - | CYP4F2 | -
(No4) | 4.3573e-05 prot_P98187 [extracellular] + pmet_HMR_6428 [cytosol] => 13-carboxy-alpha-tocotrienol [cytosol] + 3 H2O [cytosol] + 2 NADP+ [cytosol] | several | - | CYP4F8 | -
(No5) | 9.1075e-06 prot_Q08477 [extracellular] + pmet_HMR_6428 [cytosol] => 13-carboxy-alpha-tocotrienol [cytosol] + 3 H2O [cytosol] + 2 NADP+ [cytosol] | several | - | CYP4F3 | -
(No2) | 0.00010808 prot_Q6NT55 [extracellular] + pmet_HMR_6426 [cytosol] => 13-hydroxy-alpha-tocotrienol [cytosol] + H2O [cytosol] + NADP+ [cytosol] | several | - | CYP4F22 | -
(No3) | 0.0006065 prot_P78329 [extracellular] + pmet_HMR_6426 [cytosol] => 13-hydroxy-alpha-tocotrienol [cytosol] + H2O [cytosol] + NADP+ [cytosol] | several | - | CYP4F2 | -
(No4) | 2.1786e-05 prot_P98187 [extracellular] + pmet_HMR_6426 [cytosol] => 13-hydroxy-alpha-tocotrienol [cytosol] + H2O [cytosol] + NADP+ [cytosol] | several | - | CYP4F8 | -
(No5) | 9.1075e-06 prot_Q08477 [extracellular] + pmet_HMR_6426 [cytosol] => 13-hydroxy-alpha-tocotrienol [cytosol] + H2O [cytosol] + NADP+ [cytosol] | several | - | CYP4F3 | -
HMR 6500 | alpha-tocopheryl hydroquinone [cytosol] + ubiquinone [mitochondria] => alpha-tocopheryl quinone [cytosol] + ubiquinol [mitochondria] | several | - | - | -
(reversible) | alpha-tocopheryl quinone [cytosol] + ubiquinol [mitochondria] => alpha-tocopheryl hydroquinone [cytosol] + ubiquinone [mitochondria] | several | - | - | -
RE2327 | alpha-tocopheryl hydroquinone + ubiquinone => alpha-tocopheryl quinone + ubiquinol | cytosol | 1.14.99.10 | - | -
(reversible) | alpha-tocopheryl quinone => 8alpha-hydroxytocopherone | cytosol | - | - | -
HMR_6501 | 8alpha-hydroxytocopherone => alpha-tocopheryl quinone | cytosol | - | - | -
RE2327C (reversible) | alpha-tocopheryl quinone + ubiquinol => alpha-tocopheryl hydroquinone + ubiquinone | cytosol | 1.14.99.10 | - | -
RE2375 | H2O + 7,8-Epoxy-8Alpha-Hydroperoxytocopherone => H2O2 + 5,6-Epoxy-Alpha-Tocopheryl Quinone | cytosol | 1.14.14.1 | - | -
RE2375C (reversible) | H2O2 + 5,6-Epoxy-Alpha-Tocopheryl Quinone => H2O + 7,8-Epoxy-8Alpha-Hydroperoxytocopherone | cytosol | 1.14.14.1 | - | -
RE2377 | H2O + 4Alpha,5-Epoxy-8Alpha-Hydroperoxytocopherone => H2O2 + 2,3-Epoxy-Alpha-Tocopheryl Quinone | cytosol | - | - | -
RE2377C (reversible) | H2O2 + 2,3-Epoxy-Alpha-Tocopheryl Quinone => H2O + 4Alpha,5-Epoxy-8Alpha-Hydroperoxytocopherone | cytosol | - | - | -
(arm) | gamma-carboxyethyl-hydroxychroman + UDP-glucuronate => pmet_HMR_6490 | cytosol | - | UGT2B10 or UGT2A3 or UGT2B28 or UGT3A1 or UGT2B4 or UGT1A6 or UGT3A2 or UGT2B7 or UGT2A1 or UGT2B15 or UGT2B17 or UGT2B11 or UGT1A5 or UGT1A9 or UGT1A1 or ENSG00000242366 or UGT1A10 or UGT1A3 or UGT1A7 or UGT1A4 | -
(No1) | 1.9399e-07 prot_P36537 [extracellular] + pmet_HMR_6490 [cytosol] => gamma-CEHC-glucuronide [cytosol] + UDP [cytosol] | several | - | UGT2B10 | -
(arm) | gamma-CEHC-glucuronide + H2O => pmet_HMR_6492 | cytosol | - | KL or GUSB | -
(No1) | 1.0064e-06 prot_Q9UEF7 [extracellular] + pmet_HMR_6492 [cytosol] => gamma-carboxyethyl-hydroxychroman [cytosol] + glucuronate [cytosol] + H+ [cytosol] | several | - | KL | -
(reversible) (arm) | gamma-carboxyethyl-hydroxychroman + glucuronate + H+ => pmet_HMR_6492_REV | cytosol | - | KL or GUSB | -
(reversible) (No1) | 1.0064e-06 prot_Q9UEF7 [extracellular] + pmet_HMR_6492_REV [cytosol] => gamma-CEHC-glucuronide [cytosol] + H2O [cytosol] | several | - | KL | -
(reversible) (No2) | 1.0064e-06 prot_P08236 [extracellular] + pmet_HMR_6492_REV [cytosol] => gamma-CEHC-glucuronide [cytosol] + H2O [cytosol] | several | - | GUSB | -
(No2) | 1.0064e-06 prot_P08236 [extracellular] + pmet_HMR_6492 [cytosol] => gamma-carboxyethyl-hydroxychroman [cytosol] + glucuronate [cytosol] + H+ [cytosol] | several | - | GUSB | -
(No2) | 1.9399e-07 prot_Q6UWM9 [extracellular] + pmet_HMR_6490 [cytosol] => gamma-CEHC-glucuronide [cytosol] + UDP [cytosol] | several | - | UGT2A3 | -
(No3) | 1.9399e-07 prot_Q9BY64 [extracellular] + pmet_HMR_6490 [cytosol] => gamma-CEHC-glucuronide [cytosol] + UDP [cytosol] | several | - | UGT2B28 | -
(No4) | 1.9399e-07 prot_Q6NUS8 [extracellular] + pmet_HMR_6490 [cytosol] => gamma-CEHC-glucuronide [cytosol] + UDP [cytosol] | several | - | UGT3A1 | -
(No5) | 1.9399e-07 prot_P06133 [extracellular] + pmet_HMR_6490 [cytosol] => gamma-CEHC-glucuronide [cytosol] + UDP [cytosol] | several | - | UGT2B4 | -
(No6) | 1.9399e-07 prot_P19224 [extracellular] + pmet_HMR_6490 [cytosol] => gamma-CEHC-glucuronide [cytosol] + UDP [cytosol] | several | - | UGT1A6 | -
(No7) | 1.9399e-07 prot_Q3SY77 [extracellular] + pmet_HMR_6490 [cytosol] => gamma-CEHC-glucuronide [cytosol] + UDP [cytosol] | several | - | UGT3A2 | -
(No8) | 1.9399e-07 prot_P16662 [extracellular] + pmet_HMR_6490 [cytosol] => gamma-CEHC-glucuronide [cytosol] + UDP [cytosol] | several | - | UGT2B7 | -
(No9) | 1.9399e-07 prot_Q9Y4X1 [extracellular] + pmet_HMR_6490 [cytosol] => gamma-CEHC-glucuronide [cytosol] + UDP [cytosol] | several | - | UGT2A1 | -
(No10) | 1.9399e-07 prot_P54855 [extracellular] + pmet_HMR_6490 [cytosol] => gamma-CEHC-glucuronide [cytosol] + UDP [cytosol] | several | - | UGT2B15 | -
(No11) | 1.9399e-07 prot_O75795 [extracellular] + pmet_HMR_6490 [cytosol] => gamma-CEHC-glucuronide [cytosol] + UDP [cytosol] | several | - | UGT2B17 | -
(No12) | 1.9399e-07 prot_O75310 [extracellular] + pmet_HMR_6490 [cytosol] => gamma-CEHC-glucuronide [cytosol] + UDP [cytosol] | several | - | UGT2B11 | -
(No13) | 1.9399e-07 prot_P35504 [extracellular] + pmet_HMR_6490 [cytosol] => gamma-CEHC-glucuronide [cytosol] + UDP [cytosol] | several | - | UGT1A5 | -
(No14) | 1.9399e-07 prot_O60656 [extracellular] + pmet_HMR_6490 [cytosol] => gamma-CEHC-glucuronide [cytosol] + UDP [cytosol] | several | - | UGT1A9 | -
(No15) | 1.9399e-07 prot_P22309 [extracellular] + pmet_HMR_6490 [cytosol] => gamma-CEHC-glucuronide [cytosol] + UDP [cytosol] | several | - | UGT1A1 | -
(No16) | 1.9399e-07 prot_Q9HAW9 [extracellular] + pmet_HMR_6490 [cytosol] => gamma-CEHC-glucuronide [cytosol] + UDP [cytosol] | several | - | ENSG00000242366 | -
(No17) | 1.9399e-07 prot_Q9HAW8 [extracellular] + pmet_HMR_6490 [cytosol] => gamma-CEHC-glucuronide [cytosol] + UDP [cytosol] | several | - | UGT1A10 | -
(No18) | 1.9399e-07 prot_P35503 [extracellular] + pmet_HMR_6490 [cytosol] => gamma-CEHC-glucuronide [cytosol] + UDP [cytosol] | several | - | UGT1A3 | -
(No19) | 1.9399e-07 prot_Q9HAW7 [extracellular] + pmet_HMR_6490 [cytosol] => gamma-CEHC-glucuronide [cytosol] + UDP [cytosol] | several | - | UGT1A7 | -
(No20) | 1.9399e-07 prot_P22310 [extracellular] + pmet_HMR_6490 [cytosol] => gamma-CEHC-glucuronide [cytosol] + UDP [cytosol] | several | - | UGT1A4 | -
(arm) | 3-carboxy-alpha-chromanol + UDP-glucuronate => pmet_HMR_6495 | cytosol | - | UGT2B10 or UGT2A3 or UGT2B28 or UGT3A1 or UGT2B4 or UGT1A6 or UGT3A2 or UGT2B7 or UGT2A1 or UGT2B15 or UGT2B17 or UGT2B11 or UGT1A5 or UGT1A9 or UGT1A1 or ENSG00000242366 or UGT1A10 or UGT1A3 or UGT1A7 or UGT1A4 | -
(No1) | 1.9399e-07 prot_P36537 [extracellular] + pmet_HMR_6495 [cytosol] => alpha-CEHC-glucuronide [cytosol] + UDP [cytosol] | several | - | UGT2B10 | -
(arm) | alpha-CEHC-glucuronide + H2O => pmet_HMR_6496 | cytosol | - | KL or GUSB | -
(No1) | 1.0064e-06 prot_Q9UEF7 [extracellular] + pmet_HMR_6496 [cytosol] => 3-carboxy-alpha-chromanol [cytosol] + glucuronate [cytosol] + H+ [cytosol] | several | - | KL | -
(No2) | 1.0064e-06 prot_P08236 [extracellular] + pmet_HMR_6496 [cytosol] => 3-carboxy-alpha-chromanol [cytosol] + glucuronate [cytosol] + H+ [cytosol] | several | - | GUSB | -
(No2) | 1.9399e-07 prot_Q6UWM9 [extracellular] + pmet_HMR_6495 [cytosol] => alpha-CEHC-glucuronide [cytosol] + UDP [cytosol] | several | - | UGT2A3 | -
(No3) | 1.9399e-07 prot_Q9BY64 [extracellular] + pmet_HMR_6495 [cytosol] => alpha-CEHC-glucuronide [cytosol] + UDP [cytosol] | several | - | UGT2B28 | -
(No4) | 1.9399e-07 prot_Q6NUS8 [extracellular] + pmet_HMR_6495 [cytosol] => alpha-CEHC-glucuronide [cytosol] + UDP [cytosol] | several | - | UGT3A1 | -
(No5) | 1.9399e-07 prot_P06133 [extracellular] + pmet_HMR_6495 [cytosol] => alpha-CEHC-glucuronide [cytosol] + UDP [cytosol] | several | - | UGT2B4 | -
(No6) | 1.9399e-07 prot_P19224 [extracellular] + pmet_HMR_6495 [cytosol] => alpha-CEHC-glucuronide [cytosol] + UDP [cytosol] | several | - | UGT1A6 | -
(No7) | 1.9399e-07 prot_Q3SY77 [extracellular] + pmet_HMR_6495 [cytosol] => alpha-CEHC-glucuronide [cytosol] + UDP [cytosol] | several | - | UGT3A2 | -
(No8) | 1.9399e-07 prot_P16662 [extracellular] + pmet_HMR_6495 [cytosol] => alpha-CEHC-glucuronide [cytosol] + UDP [cytosol] | several | - | UGT2B7 | -
(No9) | 1.9399e-07 prot_Q9Y4X1 [extracellular] + pmet_HMR_6495 [cytosol] => alpha-CEHC-glucuronide [cytosol] + UDP [cytosol] | several | - | UGT2A1 | -
(No10) | 1.9399e-07 prot_P54855 [extracellular] + pmet_HMR_6495 [cytosol] => alpha-CEHC-glucuronide [cytosol] + UDP [cytosol] | several | - | UGT2B15 | -
(No11) | 1.9399e-07 prot_O75795 [extracellular] + pmet_HMR_6495 [cytosol] => alpha-CEHC-glucuronide [cytosol] + UDP [cytosol] | several | - | UGT2B17 | -
(No12) | 1.9399e-07 prot_O75310 [extracellular] + pmet_HMR_6495 [cytosol] => alpha-CEHC-glucuronide [cytosol] + UDP [cytosol] | several | - | UGT2B11 | -
(No13) | 1.9399e-07 prot_P35504 [extracellular] + pmet_HMR_6495 [cytosol] => alpha-CEHC-glucuronide [cytosol] + UDP [cytosol] | several | - | UGT1A5 | -
(No14) | 1.9399e-07 prot_O60656 [extracellular] + pmet_HMR_6495 [cytosol] => alpha-CEHC-glucuronide [cytosol] + UDP [cytosol] | several | - | UGT1A9 | -
(No15) | 1.9399e-07 prot_P22309 [extracellular] + pmet_HMR_6495 [cytosol] => alpha-CEHC-glucuronide [cytosol] + UDP [cytosol] | several | - | UGT1A1 | -
(No16) | 1.9399e-07 prot_Q9HAW9 [extracellular] + pmet_HMR_6495 [cytosol] => alpha-CEHC-glucuronide [cytosol] + UDP [cytosol] | several | - | ENSG00000242366 | -
(No17) | 1.9399e-07 prot_Q9HAW8 [extracellular] + pmet_HMR_6495 [cytosol] => alpha-CEHC-glucuronide [cytosol] + UDP [cytosol] | several | - | UGT1A10 | -
(No18) | 1.9399e-07 prot_P35503 [extracellular] + pmet_HMR_6495 [cytosol] => alpha-CEHC-glucuronide [cytosol] + UDP [cytosol] | several | - | UGT1A3 | -
(No19) | 1.9399e-07 prot_Q9HAW7 [extracellular] + pmet_HMR_6495 [cytosol] => alpha-CEHC-glucuronide [cytosol] + UDP [cytosol] | several | - | UGT1A7 | -
(No20) | 1.9399e-07 prot_P22310 [extracellular] + pmet_HMR_6495 [cytosol] => alpha-CEHC-glucuronide [cytosol] + UDP [cytosol] | several | - | UGT1A4 | -